One subsystem of Lactobacillus salivarius strain KLW007 (Tjmoutinho/Lactobacillus), a genome-scale metabolic model of Ligilactobacillus salivarius: 10 reactions and 9 genes.
The model file names no subsystems; reactions are grouped by the subsystem or pathway that their identifiers have in BiGG, VMH, KEGG or MetaCyc, so a group may be only a fragment of its pathway.

1. sn-Glycero-3-phosphocholine glycerophosphohydrolase, EC 3.1.4.2, 3.1.4.46
   H2O + Glycerophosphocholine → H+ + Glycerol-3-phosphate + Choline  (cytosol)
   Genes: 1624__SBML_DOTaSBML_DOT__peg_._1866 or 1624__SBML_DOTaSBML_DOT__peg_._648

2. sn-Glycerol-3-phosphate:NADP+ 2-oxidoreductase, EC 1.1.1.94
   NADP + Glycerol-3-phosphate ⇌ NADPH + H+ + Glycerone-phosphate  (cytosol)
   Genes: 1624__SBML_DOTaSBML_DOT__peg_._1395 or 1624__SBML_DOTaSBML_DOT__peg_._1395

3. sn-Glycerol-3-phosphate:NAD+ 2-oxidoreductase, EC 1.1.1.8, 1.1.1.94
   NAD + Glycerol-3-phosphate ⇌ NADH + H+ + Glycerone-phosphate  (cytosol)
   Genes: 1624__SBML_DOTaSBML_DOT__peg_._1395 or 1624__SBML_DOTaSBML_DOT__peg_._1395

4. Acyl-CoA:glycerone-phosphate O-acyltransferase, EC 2.3.1.42
   Glycerone-phosphate + Acyl-CoA ⇌ CoA + Acylglycerone phosphate  (cytosol)
   Genes: 1624__SBML_DOTaSBML_DOT__peg_._1847 or 1624__SBML_DOTaSBML_DOT__peg_._1865

5. sn-Glycerol-3-phosphate:(acceptor) 2-oxidoreductase, EC 1.1.5.3, 1.1.99.5
   FAD + H+ + Glycerol-3-phosphate ⇌ Glycerone-phosphate + FADH2  (cytosol)
   Genes: 1624__SBML_DOTaSBML_DOT__peg_._161

6. sn-Glycero-3-phosphoethanolamine glycerophosphohydrolase, EC 3.1.4.2, 3.1.4.46
   H2O + Glycerophosphoethanolamine ⇌ H+ + Glycerol-3-phosphate + Aminoethanol  (cytosol)
   Genes: 1624__SBML_DOTaSBML_DOT__peg_._1866 or 1624__SBML_DOTaSBML_DOT__peg_._648

7. CTP:sn-glycerol-3-phosphate cytidylyltransferase, EC 2.7.7.39
   CTP + Glycerol-3-phosphate → PPi + CDPglycerol  (cytosol)

8. ethanolamine ammonia-lyase (acetaldehyde-forming), EC 4.3.1.7
   Aminoethanol ⇌ NH3 + Acetaldehyde  (cytosol)
   Genes: 1624__SBML_DOTaSBML_DOT__peg_._1629

9. ATP:choline phosphotransferase, EC 2.7.1.32
   ATP + Choline ⇌ ADP + H+ + Phosphocholine  (cytosol)
   Genes: 1624__SBML_DOTaSBML_DOT__peg_._443

10. CTP:ethanolamine-phosphate cytidylyltransferase, EC 2.7.7.14
   CTP + Phosphoethanolamine ⇌ PPi + CDPethanolamine  (cytosol)
   Genes: 1624__SBML_DOTaSBML_DOT__peg_._999

Subsystem: Glycerophospholipid metabolism